One subsystem of AGORA2 Shigella flexneri 2850 71, a genome-scale metabolic model of Shigella flexneri 2850 71, version 2.01: 13 reactions and 12 genes.

1. N-Acetylneuraminate lyase, EC 4.1.3.3
   N-acetylneuraminate => N-acetyl-D-mannosamine + Pyruvate  (cytosol)
   Genes: BE84_RS18855

2. N-Acetyl-D-Mannosamine Kinase, EC 2.7.1.60
   N-acetyl-D-mannosamine + ATP => N-acetyl-D-mannosamine 6-phosphate(2-) + ADP + proton  (cytosol)
   Genes: BE84_RS18840

3. N-acetylmannosamine 6-phosphate epimerase, EC 5.1.3.9
   N-acetyl-D-mannosamine 6-phosphate(2-) <=> N-acetyl-D-glucosamine 6-phosphate(2-)  (cytosol)
   Genes: BE84_RS18845

4. N-Acetylglucosamine-6-Phosphate Deacetylase, EC 3.5.1.25
   N-acetyl-D-glucosamine 6-phosphate(2-) + Water => Acetate + D-Glucosamine 6-phosphate  (cytosol)
   Genes: BE84_RS03090

5. Glucosamine-6-Phosphate Deaminase, EC 3.5.99.6
   D-Glucosamine 6-phosphate + Water => D-Fructose 6-phosphate + Ammonium  (cytosol)
   Genes: BE84_RS03085

6. Glutamine-Fructose-6-Phosphate Transaminase, EC 2.6.1.16
   D-Fructose 6-phosphate + L-glutamine => D-Glucosamine 6-phosphate + L-glutamate  (cytosol)
   Genes: 766158.3.4271.peg

7. UDP-N-acetyl-D-glucosamine 2-epimerase (Hydrolysis), EC 3.2.1.183, 5.1.3.14, 5.1.3.7
   Water + UDP-N-acetyl-alpha-D-glucosamine(2-) <=> N-acetyl-D-mannosamine + proton + UDP  (cytosol)
   Genes: BE84_RS21515

8. UDP-N-Acetylglucosamine Diphosphorylase, EC 2.7.7.23
   N-Acetyl-D-glucosamine 1-phosphate + proton + UTP => Diphosphate + UDP-N-acetyl-alpha-D-glucosamine(2-)  (cytosol)
   Genes: 766158.3.4270_5_4.peg

9. UDP-N-acetylglucosamine 2-epimerase, EC 5.1.3.14
   UDP-N-acetyl-alpha-D-glucosamine(2-) <=> UDP-N-acetyl-D-mannosamine  (cytosol)
   Genes: BE84_RS21515

10. UDP-N-acetyl-D-mannosamine oxidoreductase, EC 1.1.1.336
   Water + 2 Nicotinamide adenine dinucleotide + UDP-N-acetyl-D-mannosamine => 3 proton + 2 Nicotinamide adenine dinucleotide - reduced + UDP-N-acetyl-D-mannosaminouronate  (cytosol)
   Genes: BE84_RS21510

11. UDP-N-Acetylglucosamine 4-Epimerase, EC 5.1.3.7
   UDP-N-acetyl-alpha-D-glucosamine(2-) <=> UDP-N-acetyl-D-galactosamine(2-)  (cytosol)
   Genes: BE84_RS02650 or BE84_RS02650

12. UDP-N-acetylglucosamine acyltransferase, EC 2.3.1.129
   (R)-3-Hydroxytetradecanoyl-[acyl-carrier protein] + UDP-N-acetyl-alpha-D-glucosamine(2-) <=> acyl carrier protein + UDP-3-O-(3-hydroxytetradecanoyl)-N-acetylglucosamine  (cytosol)
   Genes: BE84_RS01295

13. UDP-N-acetylglucosamine 1-carboxyvinyltransferase (EC 2.5.1.7)
   Phosphoenolpyruvate + UDP-N-acetyl-alpha-D-glucosamine(2-) <=> hydrogenphosphate + UDP-N-acetyl-3-O-(1-carboxyvinyl)-D-glucosamine  (cytosol)
   Genes: BE84_RS18670

Genes: BE84_RS18855, BE84_RS03090, BE84_RS18845, BE84_RS18840, BE84_RS03085, 766158.3.4271.peg, BE84_RS21510, BE84_RS21515, BE84_RS02650, BE84_RS01295, BE84_RS18670, 766158.3.4270_5_4.peg

Subsystem: Aminosugar metabolism